One subsystem of AGORA2 Streptococcus pneumoniae SP19 BS75, a genome-scale metabolic model of Streptococcus pneumoniae SP19 BS75, version 2.01: 5 reactions and 3 genes.

reaction | equation | compartment | EC | gene rule | PMID
Chloramphenicol Microbiota nitroreduction | Chloramphenicol + proton + Nicotinamide adenine dinucleotide phosphate - reduced ⇌ Water + Nicotinamide adenine dinucleotide phosphate + Nitrosochloramphenicol | cytosol | - | 406562.5.402.peg | -
Clonazepam Microbiota nitroreduction | Clonazepam + 3 proton + 3 Nicotinamide adenine dinucleotide phosphate - reduced ⇌ 7-Aminoclonazepam + 2 Water + 3 Nicotinamide adenine dinucleotide phosphate | cytosol | - | 406562.5.402.peg | -
Cytidine Deaminase (Gemcitabine) | Gemcitabine + Water + proton → 2,2-Difluorodeoxyuridine + Ammonium | cytosol | - | 406562.5.177.peg | -
B-Galactosidase (Lactulose), Extracellular | Water + Lactulose → D-Fructose + D-Galactose | extracellular space | - | 406562.5.374_8.peg | -
Nitrazepam Microbiota nitroreduction | 3 proton + 3 Nicotinamide adenine dinucleotide phosphate - reduced + Nitrazepam, Benzalin, Neozepam ⇌ 7-Amino Nitrozepam + 2 Water + 3 Nicotinamide adenine dinucleotide phosphate | cytosol | - | 406562.5.402.peg | -

Subsystem: Drug metabolism